A KEGG organism pathway
Organism: Pantoea ananatis LMG 5342 (Prokaryotes > Bacteria > Enterobacteria > Pantoea)
Genes are placed on KEGG's reference pathway by orthology. The organism may not use every step.

[Reactions]
Acetaldehyde => Acetyl-CoA. Acetaldehyde + CoA + NAD+ <=> Acetyl-CoA + NADH + H+ (R00228, EC 1.2.1.10). Catalysed by acetaldehyde dehydrogenase / alcohol dehydrogenase: adhE (PANA5342_2081).
2-Oxo-2,3-dihydrofuran-5-acetate => 3-Oxoadipate. 2-Oxo-2,3-dihydrofuran-5-acetate + H2O <=> 3-Oxoadipate (R02991, EC 3.1.1.24). Catalysed by 3-oxoadipate enol-lactonase / 4-carboxymuconolactone decarboxylase: catD (PANA5342_0715).
3,4-Dihydroxybenzoate => 3-Carboxy-cis,cis-muconate. 3,4-Dihydroxybenzoate + Oxygen <=> 3-Carboxy-cis,cis-muconate (R01631, EC 1.13.11.3). Catalysed by protocatechuate 3,4-dioxygenase, alpha subunit: pcaG (PANA5342_0717); protocatechuate 3,4-dioxygenase, beta subunit: pcaH (PANA5342_0718).
3-Carboxy-cis,cis-muconate => 2-Carboxy-2,5-dihydro-5-oxofuran-2-acetate. 2-Carboxy-2,5-dihydro-5-oxofuran-2-acetate <=> 3-Carboxy-cis,cis-muconate (R03307, EC 5.5.1.2). Catalysed by 3-carboxy-cis,cis-muconate cycloisomerase: pcaB (PANA5342_0714).
2-Carboxy-2,5-dihydro-5-oxofuran-2-acetate => 2-Oxo-2,3-dihydrofuran-5-acetate. 2-Carboxy-2,5-dihydro-5-oxofuran-2-acetate <=> 2-Oxo-2,3-dihydrofuran-5-acetate + CO2 (R03470, EC 4.1.1.44). Catalysed by 4-carboxymuconolactone decarboxylase: PANA5342_p10241; 3-oxoadipate enol-lactonase / 4-carboxymuconolactone decarboxylase: catD.
Phenol => 4-Hydroxybenzoate. 4-Hydroxybenzoate <=> Phenol + CO2 (R01238, EC 4.1.1.61). Catalysed by vanillate/4-hydroxybenzoate decarboxylase subunit C: vdcC (PANA5342_2603); flavin prenyltransferase: ubiX (PANA5342_1392), PANA5342_2604.
epsilon-Caprolactone => 6-Hydroxyhexanoic acid. epsilon-Caprolactone + H2O <=> 6-Hydroxyhexanoic acid (R03751, EC 3.1.1.17). Catalysed by gluconolactonase: PANA5342_1092, gnl (PANA5342_4048).
1-Hydroxymethylnaphthalene => 1-Naphthaldehyde. 1-Hydroxymethylnaphthalene + NAD+ <=> 1-Naphthaldehyde + NADH + H+ (R06917, EC 1.1.1.1). Catalysed by S-(hydroxymethyl)glutathione dehydrogenase / alcohol dehydrogenase: adhC (PANA5342_1529); acetaldehyde dehydrogenase / alcohol dehydrogenase: adhE; alcohol dehydrogenase, propanol-preferring: PANA5342_1028, PANA5342_3314.
(2-Naphthyl)methanol => 2-Naphthaldehyde. (2-Naphthyl)methanol + NAD+ <=> 2-Naphthaldehyde + NADH + H+ (R06927, EC 1.1.1.1). Catalysed by S-(hydroxymethyl)glutathione dehydrogenase / alcohol dehydrogenase: adhC; acetaldehyde dehydrogenase / alcohol dehydrogenase: adhE; alcohol dehydrogenase, propanol-preferring: PANA5342_1028, PANA5342_3314.

This pathway is Degradation of aromatic compounds - Pantoea ananatis LMG 5342.
KEGG pathway plf01220
Class: Pathway map
